A KEGG organism pathway
Organism: Enterobacter cloacae ECNIH2 (Prokaryotes > Bacteria > Enterobacteria > Enterobacter)
Derived from the reference map by orthology, which does not show that the pathway is active here.

Reaction sequence 1
Step 1: Phenylacetic acid => Phenylacetyl-CoA. ATP + Phenylacetic acid + CoA <=> AMP + Diphosphate + Phenylacetyl-CoA (R02539, EC 6.2.1.30). Catalysed by phenylacetate-CoA ligase: ECNIH2_10965.
Step 2: Phenylacetyl-CoA => 2-(1,2-Epoxy-1,2-dihydrophenyl)acetyl-CoA. Phenylacetyl-CoA + Oxygen + NADPH + H+ <=> 2-(1,2-Epoxy-1,2-dihydrophenyl)acetyl-CoA + H2O + NADP+ (R09838, EC 1.14.13.149). Catalysed by ring-1,2-phenylacetyl-CoA epoxidase subunit PaaA: paaA (ECNIH2_10915); ring-1,2-phenylacetyl-CoA epoxidase subunit PaaB: paaB (ECNIH2_10920); ring-1,2-phenylacetyl-CoA epoxidase subunit PaaC: ECNIH2_10925; ring-1,2-phenylacetyl-CoA epoxidase subunit PaaD: ECNIH2_10930; ring-1,2-phenylacetyl-CoA epoxidase subunit PaaE: ECNIH2_10935.
Step 3: 2-(1,2-Epoxy-1,2-dihydrophenyl)acetyl-CoA <=> 2-Oxepin-2(3H)-ylideneacetyl-CoA (R09837, EC 5.3.3.18). Catalysed by 2-(1,2-epoxy-1,2-dihydrophenyl)acetyl-CoA isomerase: ECNIH2_10945.
Step 4: 2-Oxepin-2(3H)-ylideneacetyl-CoA => 3-Oxo-5,6-dehydrosuberyl-CoA semialdehyde. 2-Oxepin-2(3H)-ylideneacetyl-CoA + H2O <=> 3-Oxo-5,6-dehydrosuberyl-CoA semialdehyde (R09836, EC 3.3.2.12). Catalysed by oxepin-CoA hydrolase / 3-oxo-5,6-dehydrosuberyl-CoA semialdehyde dehydrogenase: ECNIH2_10910.
Step 5: 3-Oxo-5,6-dehydrosuberyl-CoA semialdehyde => 3-Oxo-5,6-dehydrosuberyl-CoA. 3-Oxo-5,6-dehydrosuberyl-CoA semialdehyde + NADP+ + H2O <=> 3-Oxo-5,6-dehydrosuberyl-CoA + NADPH + H+ (R09820, EC 1.2.1.91). Catalysed by oxepin-CoA hydrolase / 3-oxo-5,6-dehydrosuberyl-CoA semialdehyde dehydrogenase: ECNIH2_10910.
Step 6: 3-Oxo-5,6-dehydrosuberyl-CoA => 5-Carboxy-2-pentenoyl-CoA. 3-Oxo-5,6-dehydrosuberyl-CoA + CoA <=> 5-Carboxy-2-pentenoyl-CoA + Acetyl-CoA (R09839, EC 2.3.1.223). Catalysed by 3-oxo-5,6-didehydrosuberyl-CoA/3-oxoadipyl-CoA thiolase: ECNIH2_10960; 2-(1,2-epoxy-1,2-dihydrophenyl)acetyl-CoA isomerase: ECNIH2_10945.
Step 7: 5-Carboxy-2-pentenoyl-CoA => (3S)-3-Hydroxyadipyl-CoA. 5-Carboxy-2-pentenoyl-CoA + H2O <=> (3S)-3-Hydroxyadipyl-CoA (R06942, EC 4.2.1.17). Catalysed by enoyl-CoA hydratase: ECNIH2_10940.
Step 8: (3S)-3-Hydroxyadipyl-CoA => 3-Oxoadipyl-CoA. (3S)-3-Hydroxyadipyl-CoA + NAD+ <=> 3-Oxoadipyl-CoA + NADH + H+ (R06941, EC 1.1.1.157). Catalysed by 3-hydroxybutyryl-CoA dehydrogenase: ECNIH2_10950.
Step 9: 3-Oxoadipyl-CoA => Succinyl-CoA. Succinyl-CoA + Acetyl-CoA <=> CoA + 3-Oxoadipyl-CoA (R00829, EC 2.3.1.174). Catalysed by 3-oxo-5,6-didehydrosuberyl-CoA/3-oxoadipyl-CoA thiolase: ECNIH2_10960.

Further reactions
- trans-Cinnamate => cis-3-(3-Carboxyethenyl)-3,5-cyclohexadiene-1,2-diol. trans-Cinnamate + Oxygen + NADH + H+ <=> cis-3-(3-Carboxyethenyl)-3,5-cyclohexadiene-1,2-diol + NAD+ (R06783, EC 1.14.12.19). Catalysed by 3-phenylpropionate/trans-cinnamate dioxygenase ferredoxin reductase component: ECNIH2_18990.
- Phenylpropanoate => cis-3-(Carboxy-ethyl)-3,5-cyclo-hexadiene-1,2-diol. Phenylpropanoate + Oxygen + NADH + H+ <=> cis-3-(Carboxy-ethyl)-3,5-cyclo-hexadiene-1,2-diol + NAD+ (R06782, EC 1.14.12.19). Catalysed by 3-phenylpropionate/trans-cinnamate dioxygenase ferredoxin reductase component: ECNIH2_18990.
- Phenylacetyl-CoA => Phenylacetic acid. Phenylacetyl-CoA + H2O <=> Phenylacetic acid + CoA (R09840, EC 3.1.2.-). Catalysed by acyl-CoA thioesterase: ECNIH2_10955.
- Phenylpyruvate <=> L-Phenylalanine. L-Phenylalanine + 2-Oxoglutarate <=> Phenylpyruvate + L-Glutamate (R00694, EC 2.6.1.1, 2.6.1.57, 2.6.1.9). Catalysed by aspartate aminotransferase: ECNIH2_08510; histidinol-phosphate aminotransferase: ECNIH2_14995; aromatic-amino-acid transaminase: ECNIH2_02490.
- D-Phenylalanine => Phenylpyruvate. D-Phenylalanine + H2O + Quinone <=> Phenylpyruvate + Ammonia + Hydroquinone (R01374, EC 1.4.5.1). Catalysed by D-amino-acid dehydrogenase: ECNIH2_13145.
- Phenylacetaldehyde <=> Phenylacetic acid. Phenylacetaldehyde + NAD+ + H2O <=> Phenylacetic acid + NADH + H+ (R02536, EC 1.2.1.39). Catalysed by phenylacetaldehyde dehydrogenase: ECNIH2_10875.
- L-Phenylalanine => N-Acetyl-L-phenylalanine. Acetyl-CoA + L-Phenylalanine <=> CoA + N-Acetyl-L-phenylalanine (R00693, EC 2.3.1.53). Catalysed by L-phenylalanine/L-methionine N-acetyltransferase: ECNIH2_21870.
- L-Phenylalanine => 2-Phenylacetamide. L-Phenylalanine + Oxygen <=> 2-Phenylacetamide + CO2 (R00698, EC 1.11.1.21). Catalysed by catalase-peroxidase: ECNIH2_22900.
- Phenethylamine <=> Phenylacetaldehyde. Phenethylamine + Oxygen + H2O <=> Phenylacetaldehyde + Ammonia + Hydrogen peroxide (R02613, EC 1.4.3.21). Catalysed by primary-amine oxidase: tynA (ECNIH2_10890).

The pathway described above: Phenylalanine metabolism - Enterobacter cloacae ECNIH2
KEGG pathway ecle00360
Class: Metabolism > Amino acid metabolism

Modules complete in this genome
- Phenylacetate degradation, phenylaxetate => acetyl-CoA/succinyl-CoA (M00878)
